Pathway: Two-component system - Mycobacterium avium subsp. avium
KEGG pathway mavm02020
Organism: Mycobacterium avium subsp. avium (Prokaryotes > Bacteria > Actinomycetota > Mycobacterium)
Projected from a reference pathway through KEGG orthologs, so not all of it need apply to this organism.
Only part of this genome's gene assignments is listed here.
Class: Environmental Information Processing > Signal transduction

Two-component signal transduction systems enable bacteria to sense, respond, and adapt to changes in their environment or in their intracellular state. Each two-component system consists of a sensor protein-histidine kinase (HK) and a response regulator (RR). In the prototypical two-component pathway, the sensor HK phosphorylates its own conserved His residue in response to a signal(s) in the environment. Subsequently, the phosphoryl group of HK is transferred onto a specific Asp residue on the RR. The activated RR can then effect changes in cellular physiology, often by regulating gene expression. Two-component pathways thus often enable cells to sense and respond to stimuli by inducing changes in transcription.

[Interactions and regulation (reference wiring, genes placed by orthology)]
* narL_1 induces expression of narG, narY and narX_1.
* Orthophosphate is linked to senX3 (relation type not given).
* Potassium cation activates kdpD.
* kdpD activates kdpE by phosphorylation.
* kdpE induces expression of kdpA, kdpB and kdpC.
* mprA_2 induces expression of htrA.
* CO is linked to devS_2 (relation type not given).
* devS_2 activates devR_2 by phosphorylation.
* Nitric oxide is linked to devS_2 (relation type not given).
* Oxygen is linked to prrB_2/prrB_3 (relation type not given).
* tcrY_4 activates tcrX_3 by phosphorylation.
* mtrB activates mtrA by phosphorylation.
* mtrA induces expression of dnaA.
* MAA44156_00905 [glnD] activates glnB.

[Genes]
* maeA (MAA44156_02404): malate dehydrogenase (oxaloacetate-decarboxylating) [K00027; EC 1.1.1.38]
* maeB (MAA44156_02881): malate dehydrogenase (oxaloacetate-decarboxylating) [K00027; EC 1.1.1.38]
* narG (MAA44156_02964): nitrate reductase / nitrite oxidoreductase, alpha subunit [K00370; EC 1.7.5.1, 1.7.99.-]
* narY (MAA44156_02963): nitrate reductase / nitrite oxidoreductase, beta subunit [K00371; EC 1.7.5.1, 1.7.99.-]
* narX_1 (MAA44156_02961): nitrate reductase gamma subunit [K00374; EC 1.7.5.1, 1.7.99.-]
* cydA (MAA44156_01288): cytochrome bd ubiquinol oxidase subunit I [K00425; EC 7.1.1.7]
* cydB (MAA44156_01287): cytochrome bd ubiquinol oxidase subunit II [K00426; EC 7.1.1.7]
* cheR (MAA44156_00627): chemotaxis protein methyltransferase CheR [K00575; EC 2.1.1.80]
* MAA44156_00555: acetyl-CoA acetyltransferase [K00626; EC 2.3.1.9]
* MAA44156_01561: acetyl-CoA acetyltransferase [K00626; EC 2.3.1.9]
* fadA_3 (MAA44156_02284): 3-ketoacyl-CoA thiolase [K00626; EC 2.3.1.9]
* MAA44156_02772: putative acetyl-CoA acetyltransferase [K00626; EC 2.3.1.9]
* thlA_2 (MAA44156_03401): Acetyl-CoA acetyltransferase [K00626; EC 2.3.1.9]
* MAA44156_00905: PII uridylyl-transferase [K00990; EC 2.7.7.59]
* cenA (MAA44156_00191): endoglucanase [K01179; EC 3.2.1.4]
* kdpA (MAA44156_03091): potassium-transporting ATPase potassium-binding subunit [K01546]
* kdpB (MAA44156_03092): potassium-transporting ATPase ATP-binding subunit [K01547; EC 7.2.2.6]
* kdpC (MAA44156_03093): potassium-transporting ATPase KdpC subunit [K01548]
* mcl1 (MAA44156_00177): citrate lyase subunit beta / citryl-CoA lyase [K01644; EC 4.1.3.34]
* mcl2_1 (MAA44156_00724): citrate lyase subunit beta / citryl-CoA lyase [K01644; EC 4.1.3.34]
* mcl2_2 (MAA44156_01680): citrate lyase subunit beta / citryl-CoA lyase [K01644; EC 4.1.3.34]
* citE (MAA44156_02631): citrate lyase subunit beta / citryl-CoA lyase [K01644; EC 4.1.3.34]
* glnA_1 (MAA44156_01583): glutamine synthetase [K01915; EC 6.3.1.2]
* glnA_2 (MAA44156_02035): glutamine synthetase [K01915; EC 6.3.1.2]
* glnA1 (MAA44156_02185): glutamine synthetase [K01915; EC 6.3.1.2]
* glnA2 (MAA44156_02189): glutamine synthetase [K01915; EC 6.3.1.2]
* pstS3_1 (MAA44156_03225): phosphate transport system substrate-binding protein [K02040]
* pstS3_2 (MAA44156_03467): phosphate transport system substrate-binding protein [K02040]
* pstS2 (MAA44156_03684): phosphate transport system substrate-binding protein [K02040]
* pstS3_3 (MAA44156_03903): phosphate transport system substrate-binding protein [K02040]
* ctaA (MAA44156_01135): heme a synthase [K02259; EC 1.17.99.9]
* dnaA (MAA44156_00001): chromosomal replication initiator protein [K02313]
* cheB_1 (MAA44156_00625): two-component system, chemotaxis family, protein-glutamate methylesterase/glutaminase [K03412; EC 3.1.1.61, 3.5.1.44]
* cheB_2 (MAA44156_00628): two-component system, chemotaxis family, protein-glutamate methylesterase/glutaminase [K03412; EC 3.1.1.61, 3.5.1.44]
* glnB (MAA44156_00904): nitrogen regulatory protein P-II 1 [K04751]
* degP1 (MAA44156_02897): serine protease Do [K04771; EC 3.4.21.107]
* kdpD (MAA44156_03094): Sensor protein KdpD [K07646; EC 2.7.13.3]
* mtrB (MAA44156_03654): two-component system, OmpR family, sensor histidine kinase MtrB [K07654; EC 2.7.13.3]
* prrB_2 (MAA44156_00449): two-component system, OmpR family, sensor histidine kinase PrrB [K07655; EC 2.7.13.3]
* prrB_3 (MAA44156_03250): two-component system, OmpR family, sensor histidine kinase PrrB [K07655; EC 2.7.13.3]
* tcrY_4 (MAA44156_03089): two-component system, OmpR family, sensor histidine kinase TrcS [K07656; EC 2.7.13.3]
* kdpE (MAA44156_03095): two-component system, OmpR family, KDP operon response regulator KdpE [K07667]
* mprA_2 (MAA44156_03180): two-component system, OmpR family, response regulator MprA [K07669]
* mtrA (MAA44156_03655): two-component system, OmpR family, response regulator MtrA [K07670]
* tcrX_3 (MAA44156_03088): two-component system, OmpR family, response regulator TrcR [K07672]
* devS_2 (MAA44156_03551): two-component system, NarL family, sensor histidine kinase DevS [K07682; EC 2.7.13.3]
* narL_1 (MAA44156_03398): two-component system, NarL family, nitrate/nitrite response regulator NarL [K07684]
* devR_2 (MAA44156_03552): two-component system, NarL family, response regulator DevR [K07695]
* senX3 (MAA44156_04103): two-component system, OmpR family, sensor histidine kinase SenX3 [K07768; EC 2.7.13.3]
* htrA (MAA44156_03178): putative serine protease PepD [K08372; EC 3.4.21.-]
* ddpX (MAA44156_03418): zinc D-Ala-D-Ala dipeptidase [K08641; EC 3.4.13.22]
* crp_1 (MAA44156_00066): CRP/FNR family transcriptional regulator, cyclic AMP receptor protein [K10914]
* crp_2 (MAA44156_00393): CRP/FNR family transcriptional regulator, cyclic AMP receptor protein [K10914]
* ptpA (MAA44156_02209): low molecular weight protein-tyrosine phosphatase [K25307; EC 3.1.3.48]
